Pathway: Amino sugar and nucleotide sugar metabolism - Paenibacillus sp. RUD330
KEGG pathway prud00520
Organism: Paenibacillus sp. RUD330 (Prokaryotes > Bacteria > Bacilli > Paenibacillus)
The steps and any description are KEGG's general ones. This genome's genes are matched to them by orthology.
Only part of this genome's gene assignments is listed here.
Class: Metabolism > Glycan biosynthesis and metabolism

## UDP-GlcNAc biosynthesis, prokaryotes, Fru-6P => UDP-GlcNAc (module M00909, complete in this genome)
Step 1: D-Fructose 6-phosphate => D-Glucosamine 6-phosphate. L-Glutamine + D-Fructose 6-phosphate <=> L-Glutamate + D-Glucosamine 6-phosphate (R00768, EC 2.6.1.16). Catalysed by glutamine---fructose-6-phosphate transaminase (isomerizing): glmS (CIC07_20595).
Step 2: D-Glucosamine 6-phosphate <=> alpha-D-Glucosamine 1-phosphate. Reaction R02060.
Step 3: alpha-D-Glucosamine 1-phosphate => N-Acetyl-alpha-D-glucosamine 1-phosphate. Acetyl-CoA + alpha-D-Glucosamine 1-phosphate <=> CoA + N-Acetyl-alpha-D-glucosamine 1-phosphate (R05332, EC 2.3.1.157). Catalysed by bifunctional UDP-N-acetylglucosamine pyrophosphorylase / glucosamine-1-phosphate N-acetyltransferase: glmU (CIC07_17115).
Step 4: N-Acetyl-alpha-D-glucosamine 1-phosphate => UDP-N-acetyl-alpha-D-glucosamine. UTP + N-Acetyl-alpha-D-glucosamine 1-phosphate <=> Diphosphate + UDP-N-acetyl-alpha-D-glucosamine (R00416, EC 2.7.7.23). Catalysed by bifunctional UDP-N-acetylglucosamine pyrophosphorylase / glucosamine-1-phosphate N-acetyltransferase: glmU.

## Further reactions
D-Glucose 1-phosphate <=> UDP-glucose. UTP + D-Glucose 1-phosphate <=> Diphosphate + UDP-glucose (R00289, EC 2.7.7.9). Catalysed by UTP--glucose-1-phosphate uridylyltransferase: galU (CIC07_11545), galU (CIC07_13965), galU (CIC07_23175).
N-Acetyl-D-glucosamine => N-Acetyl-D-glucosamine 6-phosphate. ATP + N-Acetyl-D-glucosamine <=> ADP + N-Acetyl-D-glucosamine 6-phosphate (R01201, EC 2.7.1.59). Catalysed by N-acetylmuramate/N-acetylglucosamine kinase: CIC07_17890.
D-Mannose 1-phosphate <=> GDP-mannose. GTP + D-Mannose 1-phosphate <=> Diphosphate + GDP-mannose (R00885, EC 2.7.7.13). Catalysed by mannose-1-phosphate guanylyltransferase: CIC07_15835.
UDP-glucose <=> UDP-alpha-D-galactose (R00291, EC 5.1.3.2). Catalysed by UDP-glucose 4-epimerase: galE (CIC07_11780).
UDP-N-acetyl-alpha-D-glucosamine <=> UDP-N-acetyl-D-mannosamine (R00420, EC 5.1.3.14). Catalysed by UDP-N-acetylglucosamine 2-epimerase (non-hydrolysing): wecB (CIC07_14905), wecB (CIC07_24820).
N-Acetyl-D-glucosamine 6-phosphate => D-Glucosamine 6-phosphate. N-Acetyl-D-glucosamine 6-phosphate + H2O <=> D-Glucosamine 6-phosphate + Acetate (R02059, EC 3.5.1.25). Catalysed by N-acetylglucosamine-6-phosphate deacetylase: nagA (CIC07_09820).
N-Acetylmuramic acid 6-phosphate <=> N-Acetyl-D-glucosamine 6-phosphate. (R)-Lactate + N-Acetyl-D-glucosamine 6-phosphate <=> N-Acetylmuramic acid 6-phosphate + H2O (R08555, EC 4.2.1.126). Catalysed by N-acetylmuramic acid 6-phosphate etherase: murQ (CIC07_17855).
N-Acetylmuramate => N-Acetylmuramic acid 6-phosphate. ATP + N-Acetylmuramate <=> ADP + N-Acetylmuramic acid 6-phosphate (R13489, EC 2.7.1.-). Catalysed by N-acetylmuramate/N-acetylglucosamine kinase: CIC07_17890.

## Modules complete in this genome
UDP-Glc biosynthesis, Glc => UDP-Glc (M00549)
UDP-GlcNAc biosynthesis, prokaryotes, Fru-6P => UDP-GlcNAc (M00909)
